Pathway: Chloroalkane and chloroalkene degradation - Lactobacillus helveticus H10
KEGG pathway lhl00625
Organism: Lactobacillus helveticus H10 (Prokaryotes > Bacteria > Bacilli > Lactobacillus)
Derived from the reference map by orthology, which does not show that the pathway is active here.
Class: Metabolism > Xenobiotics biodegradation and metabolism

[Reactions]
- trans-3-Chloro-2-propene-1-ol => trans-3-Chloroallyl aldehyde. trans-3-Chloro-2-propene-1-ol + NAD+ <=> trans-3-Chloroallyl aldehyde + NADH + H+ (R05233, EC 1.1.1.1). Catalysed by acetaldehyde dehydrogenase / alcohol dehydrogenase: adhE (LBHH_1636).
- cis-3-Chloro-2-propene-1-ol => cis-3-Chloroallyl aldehyde. cis-3-Chloro-2-propene-1-ol + NAD+ <=> cis-3-Chloroallyl aldehyde + NADH + H+ (R05234, EC 1.1.1.1). Catalysed by acetaldehyde dehydrogenase / alcohol dehydrogenase: adhE.
